Lysine biosynthesis in Gardnerella vaginalis
Subsystem of 2702.191 (emmamglass/bacterialvaginosis_interactions), a genome-scale metabolic model of Gardnerella vaginalis. It holds 3 reactions and 6 genes.
The model file names no subsystems; reactions are grouped by the subsystem or pathway that their identifiers have in BiGG, VMH, KEGG or MetaCyc, so a group may be only a fragment of its pathway.
Gene identifiers with a prefix, such as smur:BWP33_05770, appear to be sequence matches in KEGG and can belong to other species.

1. Udp-N-Acetylmuramoyl-L-Alanyl-D-Glutamate:(L)-Meso-2,6-Diaminoheptanedioate Gamma-Ligase (Adp-Forming) (rxn02011_c), EC 6.3.2.13
   meso-2,6-Diaminopimelate + ATP + UDP-N-acetylmuramoyl-L-alanyl-D-glutamate -> UDP-N-acetylmuramoyl-L-alanyl-D-gamma-glutamyl-meso-2-6-diaminopimelate + ADP + Phosphate + H+  (cytosol)
   Genes: smur:BWP33_05770 or sanw:G7063_06460 or bad:BAD_1085

2. UDP-N-acetylmuramoyl-L-alanyl-D-glutamyl-meso-2,6-diaminopimeloyl-D-alanyl-D-alanine synthetase (rxn13914_c), EC 6.3.2.10, 6.3.2.15
   Ala-Ala + UDP-N-acetylmuramoyl-L-alanyl-D-gamma-glutamyl-meso-2-6-diaminopimelate + ATP <-> UDP-N-acetylmuramoyl-L-alanyl-D-glutamyl-6-carboxy-L-lysyl-D-alanyl- D-alanine + ADP + Phosphate + H+  (cytosol)
   Genes: gvg:HMPREF0421_20470 or slac:SKTS_14590

3. N-Succinyl-LL-2,6-diaminoheptanedioate amidohydrolase (rxn01973_c), EC 3.5.1.18
   N-Succinyl-L-2,6-diaminopimelate + H2O <-> LL-2,6-Diaminopimelate + Succinate  (cytosol)
   Genes: sgo:SGO_0459

Genes: gvg:HMPREF0421_20470, slac:SKTS_14590, smur:BWP33_05770, sanw:G7063_06460, bad:BAD_1085, sgo:SGO_0459